2015_11_23_fitted_model (marichards/methanococcus): Arginine Biosynthesis
Organism: an organism or community that the file does not name
9 reactions and 8 genes.

reaction | equation | compartment | EC | gene rule | PMID
N2-Acetyl-L-ornithine:2-oxoglutarate aminotransferase | 2-Oxoglutarate + N-Acetylornithine ⇌ L-Glutamate + 2-Acetamido-5-oxopentanoate | cytosol | 2.6.1.11 | mmp1101 | -
Acetyl-CoA:L-glutamate N-acetyltransferase | Acetyl-CoA + L-Glutamate → H+ + CoA + N-Acetyl-L-glutamate | cytosol | 2.3.1.1 | mmp0897 | -
N2-Acetyl-L-ornithine:L-glutamate N-acetyltransferase | L-Glutamate + N-Acetylornithine ⇌ N-Acetyl-L-glutamate + Ornithine | cytosol | 2.3.1.35 | mmp0897 | -
Carbamoyl-phosphate:L-ornithine carbamoyltransferase | Carbamoylphosphate + Ornithine → 2 H+ + Phosphate + Citrulline | cytosol | 2.1.3.3 | mmp0553 | -
L-Citrulline:L-aspartate ligase (AMP-forming) | ATP + L-Aspartate + Citrulline ⇌ L-Argininosuccinate + PPi + AMP | cytosol | 6.3.4.5 | mmp0073 | -
N-(L-Argininosuccinate) arginie-lyase | L-Argininosuccinate ⇌ Fumarate + L-Arginine | cytosol | 4.3.2.1 | mmp0013 | -
N2-Acetyl-L-ornithine amidohydrolase | H2O + N-Acetylornithine ⇌ Acetate + Ornithine | cytosol | 3.5.1.14, 3.5.1.16 | mmp1398 | -
ATP:N-acetyl-L-glutamate 5-phosphotransferase | H+ + ATP + N-Acetyl-L-glutamate ⇌ ADP + n-acetylglutamyl-phosphate | cytosol | 2.7.2.8 | mmp0063 | -
N-Acetyl-L-glutamate-5-semialdehyde:NADP+ 5-oxidoreductase | NADPH + n-acetylglutamyl-phosphate → NADP + Phosphate + 2-Acetamido-5-oxopentanoate | cytosol | 1.2.1.38 | mmp0116 | -

Genes: mmp0013, mmp1101, mmp0073, mmp0897, mmp0116, mmp0553, mmp1398, mmp0063